Organism: Mus musculus
Category: Metabolic

Summary:
A triglyceride (TG, triacylglycerol, TAG, or triacylglyceride) is an ester derived from glycerol and three fatty acids. Triglycerides are the main constituents of body fat in humans and other animals, as well as vegetable fat. They are also present in the blood to enable the bidirectional transference of adipose fat and blood glucose from the liver, and are a major component of human skin oils (Wikipedia). De novo biosynthesis of triglycerides is also known as the phosphatidic acid pathway, and it is mainly associated with the liver and adipose tissue. All membrane-localized enzymes are coloured dark green in the image. First, dihydroxyacetone phosphate (or glycerone phosphate) from glycolysis is used by the cytosolic enzyme glycerol-3-phosphate dehydrogenase [NAD(+)] to synthesize sn-glycerol 3-phosphate. Second, the mitochondrial outer membrane enzyme glycerol-3-phosphate acyltransferase esterifies an acyl-group to the sn-1 position of sn-glycerol 3-phosphate to form 1-acyl-sn-glycerol 3-phosphate (lysophosphatidic acid or LPA). The next three steps are localized to the endoplasmic reticulum membrane. The enzyme 1-acyl-sn-glycerol-3-phosphate acyltransferase converts LPA into phosphatidic acid (1,2-diacyl-sn-glycerol 3-phosphate) by esterifying an acyl-group to the sn-2 position of the glycerol backbone. Next, magnesium-dependent phosphatidate phosphatase catalyzes the conversion of phosphatidic acid into diacylglycerol. Last, the enzyme diacylglycerol O-acyltransferase synthesizes triacylglycerol from diacylglycerol and a fatty acyl-CoA.

Reactions and transport:
1. NADH + Dihydroxyacetone phosphate + Hydrogen Ion => NAD + Glycerol 3-phosphate; catalysed by Glycerol-3-phosphate dehydrogenase [NAD(+)], cytoplasmic (Gpd1)
2. Decanoyl-CoA + Glycerol 3-phosphate => Coenzyme A + LPA(10:0/0:0); catalysed by Glycerol-3-phosphate acyltransferase 1, mitochondrial (Gpam)
3. Transport: LPA(10:0/0:0) [Mitochondrial Outer Membrane] => LPA(10:0/0:0) [Endoplasmic Reticulum Membrane]
4. Tridecanoyl-CoA + LPA(10:0/0:0) => Coenzyme A + PA(10:0/13:0); catalysed by 1-acyl-sn-glycerol-3-phosphate acyltransferase beta (Agpat2)
5. Water + PA(10:0/13:0) => DG(10:0/13:0/0:0) + Phosphate; catalysed by Phosphatidate phosphatase LPIN1 (Lpin1)
6. DG(10:0/13:0/0:0) + Palmityl-CoA => Coenzyme A + TG(10:0/13:0/16:0); catalysed by Diacylglycerol O-acyltransferase 1 (Dgat1)

Linked pathways:
Glycolysis via Dihydroxyacetone phosphate

Proteins:
Diacylglycerol O-acyltransferase 1 (Dgat1, Q9Z2A7); Glycerol-3-phosphate acyltransferase 1, mitochondrial (Gpam, Q61586); Phosphatidate phosphatase LPIN1 (Lpin1, Q91ZP3); 1-acyl-sn-glycerol-3-phosphate acyltransferase beta (Agpat2, Q8K3K7); Glycerol-3-phosphate dehydrogenase [NAD(+)], cytoplasmic (Gpd1, P13707)

Metabolites:
Coenzyme A; DG(10:0/13:0/0:0); Decanoyl-CoA; Dihydroxyacetone phosphate; Glycerol 3-phosphate; Hydrogen Ion; LPA(10:0/0:0); NAD; NADH; PA(10:0/13:0); Palmityl-CoA; Phosphate; TG(10:0/13:0/16:0); Tridecanoyl-CoA; Water

Pathway: De Novo Triacylglycerol Biosynthesis TG(10:0/13:0/16:0) (SMP0101162, PW102202)